One subsystem of Putida_base (Unsaif/metabolic_modelling_advancements), a genome-scale metabolic model of an organism or community that the file does not name: 8 reactions and 10 genes.
The model file names no subsystems; reactions are grouped by the subsystem or pathway that their identifiers have in BiGG, VMH, KEGG or MetaCyc, so a group may be only a fragment of its pathway.

1. Allantoinase, EC 3.5.2.5
   Allantoin + H2O -> Allantoate + H+  (cytosol)
   Genes: NP_746402.1

2. Carbamate kinase, EC 2.7.2.2
   ATP + CO2 + Ammonium <-> ADP + Carbamoyl phosphate + 2 H+  (cytosol)
   Genes: NP_743160.1

3. GLYCL 2, EC 2.1.2.10
   CO2 + 5,10-Methylenetetrahydrofolate + NADH + Ammonium -> Glycine + NAD+ + 5,6,7,8-Tetrahydrofolate  (cytosol)
   Genes: NP_743147.1 or NP_744096.1 or NP_747295.1

4. Carboxylic acid dissociation
   CO2 + H2O <-> Carbonic acid  (cytosol)
   Genes: NP_742270.1 or NP_742271.1

5. Nitric oxide dioxygenase, EC 1.14.12.17
   NADH + 2 Nitric oxide + 2 O2 -> H+ + NAD+ + 2 Nitrate  (cytosol)
   Genes: NP_742969.1

6. Ferredoxin-nitrate reductase, EC 1.7.7.2
   2 H+ + Nitrate + 2 Reduced ferredoxin -> H2O + Nitrite + 2 Oxidized ferredoxin  (cytosol)
   Genes: NP_743860.2

7. Nitric oxide dioxygenase, EC 1.14.12.17
   NADPH + 2 Nitric oxide + 2 O2 -> H+ + NADP+ + 2 Nitrate  (cytosol)
   Genes: NP_742969.1

8. Ureidoglycolate hydrolase, EC 3.5.3.19
   2 H+ + H2O + (-)-Ureidoglycolate -> CO2 + Glyoxylate + 2 Ammonium  (cytosol)
   Genes: NP_746404.1

Genes: NP_746402.1, NP_743160.1, NP_743147.1, NP_744096.1, NP_747295.1, NP_742270.1, NP_742271.1, NP_743860.2, NP_742969.1, NP_746404.1

Subsystem: Nitrogen metabolism